A KEGG organism pathway
Organism: Pseudomonas protegens Cab57 (Prokaryotes > Bacteria > other Gammaproteobacteria > Pseudomonas)
Genes are placed on KEGG's reference pathway by orthology. The organism may not use every step.

## Reaction sequence 1
Step 1: Glycerone phosphate <=> D-Glyceraldehyde 3-phosphate. D-Glyceraldehyde 3-phosphate <=> Glycerone phosphate (R01015, EC 5.3.1.1). Catalysed by triosephosphate isomerase (TIM): tpiA (PPC_0874).
Step 2: D-Glyceraldehyde 3-phosphate <=> 3-Phospho-D-glyceroyl phosphate. D-Glyceraldehyde 3-phosphate + Orthophosphate + NAD+ <=> 3-Phospho-D-glyceroyl phosphate + NADH + H+ (R01061, EC 1.2.1.12). Catalysed by glyceraldehyde 3-phosphate dehydrogenase (phosphorylating): PPC_2027, PPC_4725.
Step 3: 3-Phospho-D-glyceroyl phosphate <=> 3-Phospho-D-glycerate. ATP + 3-Phospho-D-glycerate <=> ADP + 3-Phospho-D-glyceroyl phosphate (R01512, EC 2.7.2.3). Catalysed by phosphoglycerate kinase: pgk (PPC_5730).
Step 4: 3-Phospho-D-glycerate <=> 2-Phospho-D-glycerate. 2-Phospho-D-glycerate <=> 3-Phospho-D-glycerate (R01518, EC 5.4.2.12). Catalysed by 2,3-bisphosphoglycerate-independent phosphoglycerate mutase: PPC_0383.
Step 5: 2-Phospho-D-glycerate <=> Phosphoenolpyruvate. 2-Phospho-D-glycerate <=> Phosphoenolpyruvate + H2O (R00658, EC 4.2.1.11). Catalysed by enolase 1/2/3: eno (PPC_1235).
Step 6: Phosphoenolpyruvate => Pyruvate. ATP + Pyruvate <=> ADP + Phosphoenolpyruvate (R00200, EC 2.7.1.40). Catalysed by pyruvate kinase: PPC_1751, PPC_4805.

## Reaction sequence 2 (genes listed for only part of it)
Step 1: Oxaloacetate + Propanoyl-CoA <=> 2-Methylcitrate. 2-Methylcitrate + CoA <=> Propanoyl-CoA + Oxaloacetate + H2O (R00931, EC 2.3.3.5). Catalysed by 2-methylcitrate synthase: PPC_1906.
Step 2: 2-Methylcitrate => 2-Methyl-trans-aconitate. 2-Methylcitrate <=> 2-Methyl-trans-aconitate + H2O (R11263, EC 4.2.1.117). Catalysed by 2-methylcitrate dehydratase (2-methyl-trans-aconitate forming): PPC_1907.
Step 3: 2-Methyl-trans-aconitate <=> (Z)-But-2-ene-1,2,3-tricarboxylate (R11264, EC 5.3.3.-). Catalysed by 2-methylaconitate isomerase: prpF (PPC_1908).
Alternative to steps 2-3: 2-Methylcitrate => (Z)-But-2-ene-1,2,3-tricarboxylate. 2-Methylcitrate <=> (Z)-But-2-ene-1,2,3-tricarboxylate + H2O (R04424, EC 4.2.1.79). Catalysed by 2-methylcitrate dehydratase: PPC_1909.
Step 4: (Z)-But-2-ene-1,2,3-tricarboxylate <=> (2S,3R)-3-Hydroxybutane-1,2,3-tricarboxylate. (2S,3R)-3-Hydroxybutane-1,2,3-tricarboxylate <=> (Z)-But-2-ene-1,2,3-tricarboxylate + H2O (R04425, EC 4.2.1.99). Catalysed by aconitate hydratase 2 / 2-methylisocitrate dehydratase: PPC_2682; aconitate hydratase A / 2-methylisocitrate dehydratase: acnA (PPC_2000).
Step 5: (2S,3R)-3-Hydroxybutane-1,2,3-tricarboxylate <=> Succinate. (2S,3R)-3-Hydroxybutane-1,2,3-tricarboxylate <=> Pyruvate + Succinate (R00409, EC 4.1.3.30). Catalysed by isocitrate/methylisocitrate lyase: PPC_3995; methylisocitrate lyase: PPC_1905.
Step 6: Succinate <=> Fumarate. Quinone + Succinate <=> Hydroquinone + Fumarate (R02164, EC 1.3.5.1). Catalysed by succinate dehydrogenase flavoprotein subunit: sdhA (PPC_1770); succinate dehydrogenase iron-sulfur subunit: sdhB (PPC_1771); succinate dehydrogenase cytochrome b subunit: PPC_1768; succinate dehydrogenase membrane anchor subunit: PPC_1769.
Step 7: Fumarate <=> (S)-Malate. (S)-Malate <=> Fumarate + H2O (R01082, EC 4.2.1.2). Catalysed by fumarate hydratase, class I: PPC_4809; fumarate hydratase, class II: fumC (PPC_0942), fumC_2 (PPC_2158), PPC_4438.
Step 8: (S)-Malate => Oxaloacetate. Reaction R00342 or R00361. No gene is listed for this step.

## Reaction sequence 3
Step 1: beta-D-Glucose 6-phosphate => D-Glucono-1,5-lactone 6-phosphate. beta-D-Glucose 6-phosphate + NADP+ <=> D-Glucono-1,5-lactone 6-phosphate + NADPH + H+ (R02736, EC 1.1.1.363, 1.1.1.49). Catalysed by glucose-6-phosphate 1-dehydrogenase: PPC_3172, zwf-1 (PPC_4712). Alternatively: beta-D-Glucose 6-phosphate + NAD+ <=> D-Glucono-1,5-lactone 6-phosphate + NADH + H+ (R10907, EC 1.1.1.363). Catalysed by glucose-6-phosphate 1-dehydrogenase: PPC_3172, zwf-1.
Step 2: D-Glucono-1,5-lactone 6-phosphate => 6-Phospho-D-gluconate. D-Glucono-1,5-lactone 6-phosphate + H2O <=> 6-Phospho-D-gluconate (R02035, EC 3.1.1.31). Catalysed by 6-phosphogluconolactonase: PPC_4711; 6-phosphogluconolactonase: pggL (PPC_3300).
Step 3: 6-Phospho-D-gluconate => D-Ribulose 5-phosphate. 6-Phospho-D-gluconate + NADP+ <=> D-Ribulose 5-phosphate + CO2 + NADPH + H+ (R01528, EC 1.1.1.44). Catalysed by 6-phosphogluconate dehydrogenase: PPC_3173. Alternatively: 6-Phospho-D-gluconate + NAD+ <=> D-Ribulose 5-phosphate + CO2 + NADH + H+ (R10221, EC 1.1.1.343). Catalysed by 6-phosphogluconate dehydrogenase: PPC_3173.

## Reaction sequence 4 (genes listed for only part of it)
Step 1: 2-Oxoglutarate + Enzyme N6-(lipoyl)lysine => [Dihydrolipoyllysine-residue succinyltransferase] S-succinyldihydrolipoyllysine. 2-Oxoglutarate + Thiamin diphosphate <=> 3-Carboxy-1-hydroxypropyl-ThPP + CO2 (R00621, EC 1.2.4.2). Catalysed by 2-oxoglutarate dehydrogenase E1 component: sucA (PPC_1772). Then: 3-Carboxy-1-hydroxypropyl-ThPP + Enzyme N6-(lipoyl)lysine <=> [Dihydrolipoyllysine-residue succinyltransferase] S-succinyldihydrolipoyllysine + Thiamin diphosphate (R03316, EC 1.2.4.2). Catalysed by 2-oxoglutarate dehydrogenase E1 component: sucA. Alternatively: 2-Oxoglutarate + Enzyme N6-(lipoyl)lysine <=> [Dihydrolipoyllysine-residue succinyltransferase] S-succinyldihydrolipoyllysine + CO2 (R01700, EC 1.2.4.2). Catalysed by 2-oxoglutarate dehydrogenase E1 component: sucA.
Step 2: [Dihydrolipoyllysine-residue succinyltransferase] S-succinyldihydrolipoyllysine => Succinyl-CoA + Enzyme N6-(dihydrolipoyl)lysine. Succinyl-CoA + Enzyme N6-(dihydrolipoyl)lysine <=> CoA + [Dihydrolipoyllysine-residue succinyltransferase] S-succinyldihydrolipoyllysine (R02570, EC 2.3.1.61). Catalysed by 2-oxoglutarate dehydrogenase E2 component (dihydrolipoamide succinyltransferase): PPC_1773.
Step 3: Enzyme N6-(dihydrolipoyl)lysine => Enzyme N6-(lipoyl)lysine. Enzyme N6-(dihydrolipoyl)lysine + NAD+ <=> Enzyme N6-(lipoyl)lysine + NADH + H+ (R07618, EC 1.8.1.4). Catalysed by dihydrolipoyl dehydrogenase: lpdA_2 (PPC_0281), lpdA_1 (PPC_1774), PPC_2575.
Step 4: Succinyl-CoA <=> Succinate. ATP + Succinate + CoA <=> ADP + Orthophosphate + Succinyl-CoA (R00405, EC 6.2.1.5). Catalysed by succinyl-CoA synthetase alpha subunit: PPC_1776; succinyl-CoA synthetase beta subunit: sucC (PPC_1775). Alternatively: Succinyl-CoA + Acetate <=> Acetyl-CoA + Succinate (R10343, EC 2.8.3.18). Catalysed by succinyl-CoA:acetate CoA-transferase: PPC_0118.
Step 5: Succinate <=> Fumarate. Reaction R02164 (sdhA, sdhB, PPC_1768, PPC_1769), as in step 6 of reaction sequence 2.
Step 6: Fumarate <=> (S)-Malate. Reaction R01082 (PPC_4809, fumC, fumC_2, PPC_4438), as in step 7 of reaction sequence 2.
Step 7: (S)-Malate => Oxaloacetate. Reaction R00342 or R00361. No gene is listed for this step.

## Reaction sequence 5
Step 1: beta-D-Glucose 6-phosphate => D-Glucono-1,5-lactone 6-phosphate. Reaction R02736 (PPC_3172, zwf-1), as in step 1 of reaction sequence 3.
Step 2: D-Glucono-1,5-lactone 6-phosphate => 6-Phospho-D-gluconate. Reaction R02035 (PPC_4711, pggL), as in step 2 of reaction sequence 3.
Step 3: 6-Phospho-D-gluconate => 2-Dehydro-3-deoxy-6-phospho-D-gluconate. 6-Phospho-D-gluconate <=> 2-Dehydro-3-deoxy-6-phospho-D-gluconate + H2O (R02036, EC 4.2.1.12). Catalysed by phosphogluconate dehydratase: PPC_4724.
Step 4: 2-Dehydro-3-deoxy-6-phospho-D-gluconate <=> D-Glyceraldehyde 3-phosphate + Pyruvate (R05605, EC 4.1.2.14). Catalysed by 2-dehydro-3-deoxyphosphogluconate aldolase / (4S)-4-hydroxy-2-oxoglutarate aldolase: PPC_4710.

## Reaction sequence 6
Step 1: Glycine + Lipoylprotein <=> [Protein]-S8-aminomethyldihydrolipoyllysine + CO2 (R03425, EC 1.4.4.2). Catalysed by glycine cleavage system P protein (glycine dehydrogenase): PPC_4743.
Step 2: [Protein]-S8-aminomethyldihydrolipoyllysine + Tetrahydrofolate <=> Dihydrolipoylprotein + 5,10-Methylenetetrahydrofolate + Ammonia (R04125, EC 2.1.2.10). Catalysed by glycine cleavage system T protein (aminomethyltransferase): PPC_4745, gcvT (PPC_5910).
Step 3: Dihydrolipoylprotein => Lipoylprotein. Dihydrolipoylprotein + NAD+ <=> Lipoylprotein + NADH + H+ (R03815, EC 1.8.1.4). Catalysed by dihydrolipoyl dehydrogenase: lpdA_2, lpdA_1, PPC_2575.
Step 4: From the substrate of step 2: Glycine + Tetrahydrofolate => Ammonia + 5,10-Methylenetetrahydrofolate. Glycine + Tetrahydrofolate + NAD+ <=> 5,10-Methylenetetrahydrofolate + Ammonia + CO2 + NADH + H+ (R01221, EC 1.4.1.27). Catalysed by glycine cleavage system P protein (glycine dehydrogenase): PPC_4743; dihydrolipoyl dehydrogenase: lpdA_2, lpdA_1, PPC_2575; glycine cleavage system T protein (aminomethyltransferase): PPC_4745, gcvT; glycine cleavage system H protein: gcvH2 (PPC_4742), PPC_5909.

## Reaction sequence 7
Step 1: 3-Phospho-D-glycerate => 3-Phosphonooxypyruvate. 3-Phospho-D-glycerate + NAD+ <=> 3-Phosphonooxypyruvate + NADH + H+ (R01513, EC 1.1.1.95). Catalysed by D-3-phosphoglycerate dehydrogenase / 2-oxoglutarate reductase: serA (PPC_5860).
Step 2: 3-Phosphonooxypyruvate => O-Phospho-L-serine. O-Phospho-L-serine + 2-Oxoglutarate <=> 3-Phosphonooxypyruvate + L-Glutamate (R04173, EC 2.6.1.52). Catalysed by phosphoserine aminotransferase: serC (PPC_4423).
Step 3: O-Phospho-L-serine => L-Serine. O-Phospho-L-serine + H2O <=> L-Serine + Orthophosphate (R00582, EC 3.1.3.3). Catalysed by phosphoserine phosphatase: PPC_0566; phosphoserine / homoserine phosphotransferase: thrH (PPC_1899).

## Reaction sequence 8
Step 1: Oxaloacetate + Acetyl-CoA <=> Citrate. Citrate + CoA <=> Acetyl-CoA + H2O + Oxaloacetate (R00351, EC 2.3.3.1, 2.3.3.5). Catalysed by citrate synthase: gltA (PPC_1767); 2-methylcitrate synthase: PPC_1906.
Step 2: Citrate => Isocitrate. Citrate <=> cis-Aconitate + H2O (R01325, EC 4.2.1.3). Catalysed by aconitate hydratase 2 / 2-methylisocitrate dehydratase: PPC_2682; aconitate hydratase A / 2-methylisocitrate dehydratase: acnA. Then: Isocitrate <=> cis-Aconitate + H2O (R01900, EC 4.2.1.3). Catalysed by aconitate hydratase 2 / 2-methylisocitrate dehydratase: PPC_2682; aconitate hydratase A / 2-methylisocitrate dehydratase: acnA. Alternatively: Citrate <=> Isocitrate (R01324, EC 4.2.1.3). Catalysed by aconitate hydratase 2 / 2-methylisocitrate dehydratase: PPC_2682; aconitate hydratase A / 2-methylisocitrate dehydratase: acnA.
Step 3: Isocitrate => 2-Oxoglutarate. Isocitrate + NADP+ <=> Oxalosuccinate + NADPH + H+ (R01899, EC 1.1.1.42). Catalysed by isocitrate dehydrogenase: icd_1 (PPC_3985), icd (PPC_3987). Then: Oxalosuccinate <=> 2-Oxoglutarate + CO2 (R00268, EC 1.1.1.42). Catalysed by isocitrate dehydrogenase: icd_1, icd. Alternatively: Isocitrate + NADP+ <=> 2-Oxoglutarate + CO2 + NADPH + H+ (R00267, EC 1.1.1.42). Catalysed by isocitrate dehydrogenase: icd_1, icd.

## Reaction sequence 9 (genes listed for only part of it)
Step 1: D-Fructose 6-phosphate + D-Glyceraldehyde 3-phosphate <=> D-Erythrose 4-phosphate + D-Xylulose 5-phosphate. Reaction R01067. No gene is listed for this step.
Step 2: D-Erythrose 4-phosphate + D-Fructose 6-phosphate <=> Sedoheptulose 7-phosphate + D-Glyceraldehyde 3-phosphate. Sedoheptulose 7-phosphate + D-Glyceraldehyde 3-phosphate <=> D-Erythrose 4-phosphate + D-Fructose 6-phosphate (R08575, EC 2.2.1.2). Catalysed by transaldolase: talB (PPC_2046).
Step 3: Sedoheptulose 7-phosphate + D-Glyceraldehyde 3-phosphate <=> D-Ribose 5-phosphate + D-Xylulose 5-phosphate. Reaction R01641. No gene is listed for this step.
Step 4: D-Xylulose 5-phosphate <=> D-Ribulose 5-phosphate. D-Ribulose 5-phosphate <=> D-Xylulose 5-phosphate (R01529, EC 5.1.3.1). Catalysed by ribulose-phosphate 3-epimerase: PPC_5577.
Step 5: D-Ribulose 5-phosphate <=> D-Ribose 5-phosphate. D-Ribose 5-phosphate <=> D-Ribulose 5-phosphate (R01056, EC 5.3.1.6). Catalysed by ribose 5-phosphate isomerase A: PPC_5855.

## Reaction sequence 10
Step 1: L-Serine => O-Acetyl-L-serine. L-Serine + Acetyl-CoA <=> O-Acetyl-L-serine + CoA (R00586, EC 2.3.1.30). Catalysed by serine O-acetyltransferase: PPC_0260, PPC_4977.
Step 2: O-Acetyl-L-serine + Hydrogen sulfide => L-Cysteine. O-Acetyl-L-serine + Hydrogen sulfide <=> L-Cysteine + Acetate (R00897, EC 2.5.1.47). Catalysed by cysteine synthase: PPC_1341, PPC_1572.

## Reaction sequence 11 (genes listed for only part of it)
Step 1: alpha-D-Glucose => alpha-D-Glucose 6-phosphate. ATP + alpha-D-Glucose <=> ADP + alpha-D-Glucose 6-phosphate (R01786, EC 2.7.1.2). Catalysed by glucokinase: glk (PPC_4723).
Step 2: alpha-D-Glucose 6-phosphate <=> D-Fructose 6-phosphate (R13199, EC 5.3.1.9). Catalysed by glucose-6-phosphate isomerase: pgi (PPC_5257).
Step 3: D-Fructose 6-phosphate => D-Fructose 1,6-bisphosphate. Reaction R00756 or R05805. No gene is listed for this step.
Step 4: D-Fructose 1,6-bisphosphate <=> Glycerone phosphate + D-Glyceraldehyde 3-phosphate (R01068, EC 4.1.2.13). Catalysed by fructose-bisphosphate aldolase, class II: PPC_5727.
Step 5: Glycerone phosphate <=> D-Glyceraldehyde 3-phosphate. Reaction R01015 (tpiA), as in step 1 of reaction sequence 1.
Step 6: D-Glyceraldehyde 3-phosphate <=> 3-Phospho-D-glyceroyl phosphate. Reaction R01061 (PPC_2027, PPC_4725), as in step 2 of reaction sequence 1.
Step 7: 3-Phospho-D-glyceroyl phosphate <=> 3-Phospho-D-glycerate. Reaction R01512 (pgk), as in step 3 of reaction sequence 1.
Step 8: 3-Phospho-D-glycerate <=> 2-Phospho-D-glycerate. Reaction R01518 (PPC_0383), as in step 4 of reaction sequence 1.
Step 9: 2-Phospho-D-glycerate <=> Phosphoenolpyruvate. Reaction R00658 (eno), as in step 5 of reaction sequence 1.
Step 10: Phosphoenolpyruvate => Pyruvate. Reaction R00200 (PPC_1751, PPC_4805), as in step 6 of reaction sequence 1.

## Reaction sequence 12 (genes listed for only part of it)
Step 1: CO2 + D-Ribulose 1,5-bisphosphate => 3-Phospho-D-glycerate. Reaction R00024. No gene is listed for this step.
Step 2: 3-Phospho-D-glycerate <=> 3-Phospho-D-glyceroyl phosphate. Reaction R01512 (pgk), as in step 3 of reaction sequence 1.
Step 3: 3-Phospho-D-glyceroyl phosphate <=> D-Glyceraldehyde 3-phosphate. Reaction R01061 (PPC_2027, PPC_4725), as in step 2 of reaction sequence 1.
Step 4: D-Glyceraldehyde 3-phosphate <=> Glycerone phosphate. Reaction R01015 (tpiA), as in step 1 of reaction sequence 1.
Step 5: D-Glyceraldehyde 3-phosphate + Glycerone phosphate <=> D-Fructose 1,6-bisphosphate. Reaction R01068 (PPC_5727), as in step 4 of reaction sequence 11.
Step 6: D-Fructose 1,6-bisphosphate => D-Fructose 6-phosphate. D-Fructose 1,6-bisphosphate + H2O <=> D-Fructose 6-phosphate + Orthophosphate (R00762, EC 3.1.3.11). Catalysed by fructose-1,6-bisphosphatase I: PPC_0406.
Step 7: D-Fructose 6-phosphate + D-Glyceraldehyde 3-phosphate <=> D-Erythrose 4-phosphate + D-Xylulose 5-phosphate. Reaction R01067. No gene is listed for this step.
Step 8: D-Erythrose 4-phosphate + Glycerone phosphate => Sedoheptulose 1,7-bisphosphate. Sedoheptulose 1,7-bisphosphate <=> Glycerone phosphate + D-Erythrose 4-phosphate (R01829, EC 4.1.2.13). Catalysed by fructose-bisphosphate aldolase, class II: PPC_5727.
Step 9: From the product of step 7: D-Erythrose 4-phosphate + D-Fructose 6-phosphate <=> Sedoheptulose 7-phosphate + D-Glyceraldehyde 3-phosphate. Reaction R08575 (talB), as in step 2 of reaction sequence 9.
Step 10: From the product of step 8: Sedoheptulose 1,7-bisphosphate => Sedoheptulose 7-phosphate. Reaction R01845. No gene is listed for this step.
Step 11: Sedoheptulose 7-phosphate + D-Glyceraldehyde 3-phosphate <=> D-Ribose 5-phosphate + D-Xylulose 5-phosphate. Reaction R01641. No gene is listed for this step.
Step 12: D-Ribose 5-phosphate <=> D-Ribulose 5-phosphate. Reaction R01056 (PPC_5855), as in step 5 of reaction sequence 9.
Step 13: From the product of step 11: D-Xylulose 5-phosphate <=> D-Ribulose 5-phosphate. Reaction R01529 (PPC_5577), as in step 4 of reaction sequence 9.
Step 14: D-Ribulose 5-phosphate => D-Ribulose 1,5-bisphosphate. Reaction R01523. No gene is listed for this step.

## Reaction sequence 13 (genes listed for only part of it)
Step 1: Glycine => L-Serine. 5,10-Methylenetetrahydrofolate + Glycine + H2O <=> Tetrahydrofolate + L-Serine (R00945, EC 2.1.2.1). Catalysed by glycine hydroxymethyltransferase: glyA_1 (PPC_5027), glyA (PPC_5321), glyA1 (PPC_5676).
Step 2: L-Serine => Hydroxypyruvate. Reaction R00588. No gene is listed for this step.
Step 3: Hydroxypyruvate => D-Glycerate. D-Glycerate + NAD+ <=> Hydroxypyruvate + NADH + H+ (R01388, EC 1.1.1.29). Catalysed by glycerate dehydrogenase: hprA (PPC_5104).
Step 4: D-Glycerate => 2-Phospho-D-glycerate. D-Glycerate + ATP <=> 2-Phospho-D-glycerate + ADP (R08572, EC 2.7.1.165). Catalysed by glycerate 2-kinase: PPC_1752.
Step 5: 2-Phospho-D-glycerate <=> Phosphoenolpyruvate. Reaction R00658 (eno), as in step 5 of reaction sequence 1.
Step 6: Phosphoenolpyruvate => Oxaloacetate. Orthophosphate + Oxaloacetate <=> H2O + Phosphoenolpyruvate + CO2 (R00345, EC 4.1.1.31). Catalysed by phosphoenolpyruvate carboxylase: PPC_1185.
Step 7: Oxaloacetate <=> (S)-Malate. Reaction R00342. No gene is listed for this step.
Step 8: (S)-Malate => L-Malyl-CoA. Reaction R01256. No gene is listed for this step.
Step 9: L-Malyl-CoA <=> Glyoxylate. Reaction R00473. No gene is listed for this step.
Step 10: Glyoxylate => Glycine. Reaction R00588. No gene is listed for this step.

## Reaction sequence 14 (genes listed for only part of it)
Step 1: Acetyl-CoA + Oxaloacetate <=> Citrate. Reaction R00351 (gltA, PPC_1906), as in step 1 of reaction sequence 8.
Step 2: Citrate => cis-Aconitate. Reaction R01325 (PPC_2682, acnA), as in step 2 of reaction sequence 8.
Step 3: cis-Aconitate => Isocitrate. Reaction R01900 (PPC_2682, acnA), as in step 2 of reaction sequence 8.
Step 4: Isocitrate => Glyoxylate. Isocitrate <=> Succinate + Glyoxylate (R00479, EC 4.1.3.1). Catalysed by isocitrate/methylisocitrate lyase: PPC_3995.
Step 5: Acetyl-CoA + Glyoxylate <=> (S)-Malate. (S)-Malate + CoA <=> Acetyl-CoA + H2O + Glyoxylate (R00472, EC 2.3.3.9). Catalysed by malate synthase: PPC_5644.
Step 6: (S)-Malate <=> Oxaloacetate. Reaction R00342. No gene is listed for this step.

## Further reactions
Acetyl-CoA => Malonyl-CoA. ATP + Acetyl-CoA + HCO3- <=> ADP + Orthophosphate + Malonyl-CoA (R00742, EC 6.4.1.2). Catalysed by acetyl-CoA carboxylase, biotin carboxylase subunit: PPC_0685, accC (PPC_4653); acetyl-CoA carboxylase carboxyl transferase subunit alpha: accA (PPC_1230); acetyl-CoA carboxylase carboxyl transferase subunit beta: accD (PPC_2090); acetyl-CoA carboxylase biotin carboxyl carrier protein: PPC_0686, PPC_4654.
3-Hydroxypropionyl-CoA => Propenoyl-CoA. 3-Hydroxypropionyl-CoA <=> Propenoyl-CoA + H2O (R03045, EC 4.2.1.17). Catalysed by 3-hydroxyacyl-CoA dehydrogenase / enoyl-CoA hydratase / 3-hydroxybutyryl-CoA epimerase: PPC_1884; 3-hydroxyacyl-CoA dehydrogenase / enoyl-CoA hydratase / 3-hydroxybutyryl-CoA epimerase / enoyl-CoA isomerase: fadB (PPC_2011).
Crotonoyl-CoA <=> (S)-3-Hydroxybutanoyl-CoA. (S)-3-Hydroxybutanoyl-CoA <=> Crotonoyl-CoA + H2O (R03026, EC 4.2.1.17). Catalysed by 3-hydroxyacyl-CoA dehydrogenase / enoyl-CoA hydratase / 3-hydroxybutyryl-CoA epimerase: PPC_1884; 3-hydroxyacyl-CoA dehydrogenase / enoyl-CoA hydratase / 3-hydroxybutyryl-CoA epimerase / enoyl-CoA isomerase: fadB.
(S)-3-Hydroxybutanoyl-CoA <=> Acetoacetyl-CoA. (S)-3-Hydroxybutanoyl-CoA + NAD+ <=> Acetoacetyl-CoA + NADH + H+ (R01975, EC 1.1.1.35). Catalysed by 3-hydroxyacyl-CoA dehydrogenase / enoyl-CoA hydratase / 3-hydroxybutyryl-CoA epimerase: PPC_1884; 3-hydroxyacyl-CoA dehydrogenase / enoyl-CoA hydratase / 3-hydroxybutyryl-CoA epimerase / enoyl-CoA isomerase: fadB; 3-hydroxyacyl-CoA dehydrogenase: PPC_1532.
Acetoacetyl-CoA <=> Acetyl-CoA. 2 Acetyl-CoA <=> CoA + Acetoacetyl-CoA (R00238, EC 2.3.1.9). Catalysed by acetyl-CoA C-acetyltransferase: PPC_0721, PPC_1531, PPC_1883, PPC_2364, PPC_2973, PPC_3094, PPC_3625, PPC_3784, PPC_5260.
Pyruvate => Phosphoenolpyruvate. ATP + Pyruvate + H2O <=> AMP + Phosphoenolpyruvate + Orthophosphate (R00199, EC 2.7.9.2). Catalysed by pyruvate, water dikinase: ppsA (PPC_1913).
(R)-3-Hydroxybutanoyl-CoA <=> Crotonoyl-CoA. (R)-3-Hydroxybutanoyl-CoA <=> Crotonoyl-CoA + H2O (R03027, EC 4.2.1.55). Catalysed by 3-hydroxybutyryl-CoA dehydratase: PPC_4703.
Pyruvate => Oxaloacetate. ATP + Pyruvate + HCO3- <=> ADP + Orthophosphate + Oxaloacetate (R00344, EC 6.4.1.1). Catalysed by pyruvate carboxylase subunit A: PPC_6111; pyruvate carboxylase subunit B: PPC_6110.
Hydrogen peroxide => Oxygen. 2 Hydrogen peroxide <=> Oxygen + 2 H2O (R00009, EC 1.11.1.6). Catalysed by catalase: katE (PPC_0078), PPC_4045, katB (PPC_5333), katA (PPC_5509).
Acetyl phosphate <=> Acetyl-CoA. Acetyl-CoA + Orthophosphate <=> CoA + Acetyl phosphate (R00230, EC 2.3.1.8). Catalysed by phosphate acetyltransferase: PPC_0973.
Acetate => Acetyl-CoA. ATP + Acetate + CoA <=> AMP + Diphosphate + Acetyl-CoA (R00235, EC 6.2.1.1). Catalysed by acetyl-CoA synthetase: PPC_3096, acsA2 (PPC_4626), acsA_2 (PPC_5258).
10-Formyltetrahydrofolate => 5,10-Methenyltetrahydrofolate. 5,10-Methenyltetrahydrofolate + H2O <=> 10-Formyltetrahydrofolate + H+ (R01655, EC 3.5.4.9). Catalysed by methylenetetrahydrofolate dehydrogenase (NADP+) / methenyltetrahydrofolate cyclohydrolase: folD (PPC_4087).
5,10-Methenyltetrahydrofolate => 5,10-Methylenetetrahydrofolate. 5,10-Methylenetetrahydrofolate + NADP+ <=> 5,10-Methenyltetrahydrofolate + NADPH (R01220, EC 1.5.1.5). Catalysed by methylenetetrahydrofolate dehydrogenase (NADP+) / methenyltetrahydrofolate cyclohydrolase: folD.
5,10-Methylenetetrahydrofolate => 5-Methyltetrahydrofolate. 5-Methyltetrahydrofolate + NAD+ <=> 5,10-Methylenetetrahydrofolate + NADH + H+ (R07168, EC 1.5.1.54). Catalysed by methylenetetrahydrofolate reductase (NADH): PPC_5746.
Propanoyl-CoA => Propenoyl-CoA. Electron-transferring flavoprotein + Propanoyl-CoA <=> Reduced electron-transferring flavoprotein + Propenoyl-CoA (R04432, EC 1.3.8.1). Catalysed by butyryl-CoA dehydrogenase: PPC_3093.
3-Oxopropanoate => Acetyl-CoA. 3-Oxopropanoate + CoA + NAD+ <=> Acetyl-CoA + CO2 + NADH + H+ (R00705, EC 1.2.1.18, 1.2.1.27). Catalysed by malonate-semialdehyde dehydrogenase (acetylating) / methylmalonate-semialdehyde dehydrogenase: mmsA2 (PPC_0750), mmsA (PPC_0760).
3-Oxopropanoate => Acetyl-CoA. 3-Oxopropanoate + CoA + NADP+ <=> Acetyl-CoA + CO2 + NADPH + H+ (R00706, EC 1.2.1.18). Catalysed by malonate-semialdehyde dehydrogenase (acetylating) / methylmalonate-semialdehyde dehydrogenase: mmsA2, mmsA.
2-Dehydro-3-deoxy-D-gluconate => 2-Dehydro-3-deoxy-6-phospho-D-gluconate. ATP + 2-Dehydro-3-deoxy-D-gluconate <=> ADP + 2-Dehydro-3-deoxy-6-phospho-D-gluconate (R01541, EC 2.7.1.45). Catalysed by 2-dehydro-3-deoxygluconokinase: PPC_3718.
Oxaloacetate => Phosphoenolpyruvate. ATP + Oxaloacetate <=> ADP + Phosphoenolpyruvate + CO2 (R00341, EC 4.1.1.49). Catalysed by phosphoenolpyruvate carboxykinase (ATP): PPC_0297.
(S)-Malate <=> Pyruvate + CO2. (S)-Malate + NADP+ <=> Pyruvate + CO2 + NADPH + H+ (R00216, EC 1.1.1.40). Catalysed by malate dehydrogenase (oxaloacetate-decarboxylating)(NADP+): PPC_0457.
D-Ribose 5-phosphate <=> 5-Phospho-alpha-D-ribose 1-diphosphate. ATP + D-Ribose 5-phosphate <=> AMP + 5-Phospho-alpha-D-ribose 1-diphosphate (R01049, EC 2.7.6.1). Catalysed by ribose-phosphate pyrophosphokinase: PPC_5147.
Pyruvate => Acetyl-CoA. Pyruvate + CoA + NAD+ <=> Acetyl-CoA + CO2 + NADH + H+ (R00209, EC 1.2.1.104). Catalysed by pyruvate dehydrogenase E1 component: aceE (PPC_0523), PPC_4075; dihydrolipoyl dehydrogenase: lpdA_2, lpdA_1, PPC_2575; pyruvate dehydrogenase E2 component (dihydrolipoyllysine-residue acetyltransferase): aceF (PPC_0522), PPC_2192.
Crotonoyl-CoA => Butanoyl-CoA. Butanoyl-CoA + NAD+ <=> Crotonoyl-CoA + NADH + H+ (R01171, EC 1.3.1.44). Catalysed by enoyl-[acyl-carrier protein] reductase / trans-2-enoyl-CoA reductase (NAD+): PPC_3359.
Butanoyl-CoA => Crotonoyl-CoA. Butanoyl-CoA + FAD <=> FADH2 + Crotonoyl-CoA (R01175, EC 1.3.8.1). Catalysed by butyryl-CoA dehydrogenase: PPC_3093.
(S)-3-Hydroxybutanoyl-CoA <=> Acetoacetyl-CoA. (S)-3-Hydroxybutanoyl-CoA + NADP+ <=> Acetoacetyl-CoA + NADPH + H+ (R01976, EC 1.1.1.157). Catalysed by 3-hydroxybutyryl-CoA dehydrogenase: PPC_2186.
D-Glyceraldehyde 3-phosphate => 3-Phospho-D-glycerate. D-Glyceraldehyde 3-phosphate + NADP+ + H2O <=> 3-Phospho-D-glycerate + NADPH + H+ (R01058, EC 1.2.1.9). Catalysed by glyceraldehyde-3-phosphate dehydrogenase (NADP+): PPC_3861.
2-Oxoglutarate => Succinyl-CoA. 2-Oxoglutarate + CoA + NAD+ <=> Succinyl-CoA + CO2 + NADH + H+ (R08549, EC 1.2.1.105). Catalysed by 2-oxoglutarate dehydrogenase E1 component: sucA; dihydrolipoyl dehydrogenase: lpdA_2, lpdA_1, PPC_2575; 2-oxoglutarate dehydrogenase E2 component (dihydrolipoamide succinyltransferase): PPC_1773.
alpha-D-Glucose 6-phosphate <=> beta-D-Fructose 6-phosphate (R02740, EC 5.3.1.9). Catalysed by glucose-6-phosphate isomerase: pgi.
L-Serine => Ammonia + Pyruvate. L-Serine <=> Pyruvate + Ammonia (R00220, EC 4.3.1.17, 4.3.1.19). Catalysed by L-serine dehydratase: PPC_1016, tdcG (PPC_4744), PPC_5707; threonine dehydratase: ilvA_2 (PPC_3126), PPC_3540, PPC_5854.
Ammonia => Carbamoyl phosphate. ATP + Ammonia + HCO3- <=> ADP + Carbamoyl phosphate + H2O (R00150, EC 2.7.2.2). Catalysed by carbamate kinase: arcC-2 (PPC_4739).
Formate => CO2. Formate + NAD+ <=> H+ + CO2 + NADH (R00519, EC 1.17.1.9). Catalysed by formate dehydrogenase major subunit: fdhA (PPC_0340); formate dehydrogenase iron-sulfur subunit: fdsB (PPC_0341), PPC_3260; formate dehydrogenase subunit delta: PPC_0339; formate dehydrogenase subunit gamma: fdsG (PPC_0342), fdhI (PPC_3261).
D-Gluconic acid => 6-Phospho-D-gluconate. ATP + D-Gluconic acid <=> ADP + 6-Phospho-D-gluconate (R01737, EC 2.7.1.12). Catalysed by gluconokinase: gntK-2 (PPC_4682).
Formaldehyde => Formate. S-Formylglutathione + H2O <=> Formate + Glutathione (R00527, EC 3.1.2.12). Catalysed by S-formylglutathione hydrolase: PPC_1240.
Formaldehyde => Formate. Formaldehyde + NAD+ + H2O <=> Formate + NADH + H+ (R00604, EC 1.2.1.46). Catalysed by glutathione-independent formaldehyde dehydrogenase: PPC_5670.
Formaldehyde => Formate. S-(Hydroxymethyl)glutathione + NAD+ <=> S-Formylglutathione + NADH + H+ (R06983, EC 1.1.1.284). Catalysed by S-(hydroxymethyl)glutathione dehydrogenase / alcohol dehydrogenase: PPC_1239.
Links beta-D-Glucose and D-Glucono-1,5-lactone. beta-D-Glucose + NAD+ <=> D-Glucono-1,5-lactone + NADH + H+ (R01520, EC 1.1.1.47). Catalysed by glucose 1-dehydrogenase: gdh (PPC_4201).
Links beta-D-Glucose and D-Glucono-1,5-lactone. beta-D-Glucose + NADP+ <=> D-Glucono-1,5-lactone + NADPH + H+ (R01521, EC 1.1.1.47). Catalysed by glucose 1-dehydrogenase: gdh.

This pathway is Carbon metabolism - Pseudomonas protegens Cab57.
KEGG pathway ppro01200
Class: Pathway map

Carbon metabolism is the most basic aspect of life. This map presents an overall view of central carbon metabolism, where the number of carbons is shown for each compound denoted by a circle, excluding a cofactor (CoA, CoM, THF, or THMPT) that is replaced by an asterisk. The map contains carbon utilization pathways of glycolysis (map00010), pentose phosphate pathway (map00030), and citrate cycle (map00020), and six known carbon fixation pathways (map00710 and map00720) as well as some pathways of methane metabolism (map00680). The six carbon fixation pathways are: (1) reductive pentose phosphate cycle (Calvin cycle) in plants and cyanobacteria that perform oxygenic photosynthesis, (2) reductive citrate cycle in photosynthetic green sulfur bacteria and some chemolithoautotrophs, (3) 3-hydroxypropionate bi-cycle in photosynthetic green nonsulfur bacteria, two variants of 4-hydroxybutyrate pathways in Crenarchaeota called (4) hydroxypropionate-hydroxybutyrate cycle and (5) dicarboxylate-hydroxybutyrate cycle, and (6) reductive acetyl-CoA pathway in methanogenic bacteria.

## Modules complete in this genome
Serine biosynthesis, glycerate-3P => serine (M00020)
Cysteine biosynthesis, serine => cysteine (M00021)
Citrate cycle, first carbon oxidation, oxaloacetate => 2-oxoglutarate (M00010)
Citrate cycle, second carbon oxidation, 2-oxoglutarate => oxaloacetate (M00011)
Glycolysis, core module involving three-carbon compounds (M00002)
PRPP biosynthesis, ribose-5P => PRPP (M00005)
Pentose phosphate pathway, oxidative phase, glucose-6P => ribulose-5P (M00006)
Pentose phosphate pathway, non-oxidative phase, fructose-6P => ribose-5P (M00007)
Entner-Doudoroff pathway, glucose-6P => glyceraldehyde-3P + pyruvate (M00008)
Glycine cleavage system (M00621)
Pyruvate oxidation, pyruvate => acetyl-CoA (M00307)
Methylcitrate cycle (M00982)
